KBase model GCF_000007525.1: Exchange and demand reactions
Organism: Bifidobacterium longum NCC2705
83 reactions.

Boundary reactions, extracellular space, leaves the system: CO2; Gly-Gln; Gly-Tyr; Gly-Phe; Riboflavin; Galactose; Amylotriose; ala-L-asp-L; Thyminose; Gly-Cys; ala-L-glu-L; Gly-Leu; Nitrate; Thiamin; D-Methionine; Salicin; L-Isoleucine; Sorbitol; Dulcose; D-Mannose; Hg2+; gly-glu-L; D-Mannitol; Sucrose; met-L-ala-L; L-Phenylalanine; Maltose; XAN; gly-asn-L; HYXN; L-methionine R-oxide; L-Tyrosine; Ala-His; L-Tryptophan; Ursin; Xylose; Gly-Met; Taurine; L-Leucine; Cys-Gly; Maltohexaose; Formate; ala-L-Thr-L; 4-Hydroxy-benzylalcohol; D-Ribose; L-Valine; Cd2+; Ala-Gln; gly-pro-L; L-alanylglycine; Ala-Leu; Glycerol; L-Methionine S-oxide; BIOT; GLUM; PPi; L-Arabinose; Pb; N-Acetyl-D-glucosamine; gly-asp-L; L-Methionine; L-Proline; TRHL; D-Fructose.

Boundary reactions, extracellular space, both ways: Co2+; Zn2+; Mg; Mn2+; Cl-; fe3; D-Glucose; NH3; Na+; Phosphate; Ca2+; K+; O2; H+; H2O; Cu2+; Sulfate.

Boundary reactions, cytosol, leaves the system: glycogen(n-1); Biomass.